Xchange reactions in Saccharomyces cerevisiae
Subsystem of Lahtvee2016 - Automatically generated model for S. cerevisiae - temp33_1 (BioModels MODEL1511100022), a genome-scale metabolic model of Saccharomyces cerevisiae. It holds 260 reactions.

reaction | equation | compartment | EC | gene rule | PMID
r1348: Growth | biomass [cytosol] → biomass [extracellular] | several | - | - | -
Boundary reactions, boundary, leaves the system: 2-methylbutyl acetate; 2-methylbutyraldehyde; 4,4-dimethylzymosterol; acetaldehyde; acetate; adenosine; adenine; 2-oxoglutarate; 5-aminolevulinate; L-alanine; 8-amino-7-oxononanoate; D-arabinose; L-arginine; L-asparagine; L-aspartate; allantoin; allantoate; biomass; biotin; decanoic acid; lauric acid; myristic acid; tetradecanoyl-9-ene acid; palmitic acid; hexadecanoyl-9-ene acid; stearic acid; octadecanoyl-9-ene acid; C24 acid; C26 acid; carnitinium; choline; citrate; CO2; L-cysteine; cytidine; cytosine; 7,8-diaminononanoate; deoxyadenosine; deoxycytidine; deoxyguanosine; deoxyinosine; dipeptide; dTTP; thymidine; deoxyuridine; episterol; ergosta-5,7,22,24(28)-tetraen-3beta-ol; ergosterol; ethanolamine; ethanol; fecosterol; formate; D-fructose; beta-D-fucose; fumarate; D-glucosamine 6-phosphate; gamma-aminobutyrate; D-galactose; glycolaldehyde; glucosamine; alpha-D-glucose; L-glutamine; L-glucitol; L-glutamate; glycerol; glycine; guanine; glycerophosphatidylcholine; glycerophosphatidyl-D-myo-inositol; guanosine; H(+); L-histidine; hypoxanthine; L-isoleucine; inosine; potassium; (R)-lactate; lanosterol; L-leucine; L-lysine; malate; alpha-D-mannose; melibiose; L-methionine; myo-inositol; maltose; S-methyl-L-methionine; D-mannitol; N-acetyl-D-glucosamine; sodium; NH3; nicotinamide mononucleotide; O2; oxidized glutathione; oligopeptide; L-ornithine; adenosine 3',5'-bisphosphate; peptide; L-phenylalanine; phosphate; (R)-pantothenate; L-proline; putrescine; pyruvate; riboflavin; D-ribose; D-rhamnose; S-adenosyl-L-methionine; L-serine; sulfate; spermidine; spermine; succinate; sucrose; thiamin; L-threonine; thymine; alpha,alpha-trehalose; L-tryptophan; L-tyrosine; uracil; urea; uridine; L-valine; pyridoxine; xanthine; xanthosine; D-xylose; zymosterol; D-serine.
Boundary reactions, extracellular, leaves the system: 2-methylbutyl acetate; 4,4-dimethylzymosterol; acetaldehyde; acetate; adenosine; adenine; 2-oxoglutarate; 5-aminolevulinate; L-alanine; 8-amino-7-oxononanoate; D-arabinose; L-arginine; L-asparagine; L-aspartate; allantoin; allantoate; biomass; biotin; decanoic acid; lauric acid; myristic acid; tetradecanoyl-9-ene acid; palmitic acid; hexadecanoyl-9-ene acid; stearic acid; octadecanoyl-9-ene acid; C24 acid; C26 acid; carnitinium; choline; citrate; CO2; L-cysteine; cytidine; cytosine; 7,8-diaminononanoate; deoxyadenosine; deoxycytidine; deoxyguanosine; deoxyinosine; dipeptide; dTTP; thymidine; deoxyuridine; episterol; ergosta-5,7,22,24(28)-tetraen-3beta-ol; ergosterol; ethanol; fecosterol; formate; D-fructose; beta-D-fucose; fumarate; D-glucosamine 6-phosphate; gamma-aminobutyrate; D-galactose; glycolaldehyde; glucosamine; alpha-D-glucose; L-glutamine; L-glucitol; L-glutamate; glycerol; glycine; guanine; glycerophosphatidylcholine; glycerophosphatidyl-D-myo-inositol; guanosine; H(+); L-histidine; hypoxanthine; L-isoleucine; inosine; potassium; (R)-lactate; lanosterol; L-leucine; L-lysine; malate; alpha-D-mannose; melibiose; L-methionine; myo-inositol; maltose; S-methyl-L-methionine; D-mannitol; N-acetyl-D-glucosamine; sodium; NH3; nicotinamide mononucleotide; O2; oxidized glutathione; oligopeptide; L-ornithine; adenosine 3',5'-bisphosphate; peptide; L-phenylalanine; phosphate; (R)-pantothenate; L-proline; putrescine; pyruvate; riboflavin; D-ribose; D-rhamnose; S-adenosyl-L-methionine; L-serine; sulfate; spermidine; spermine; succinate; sucrose; thiamin; L-threonine; thymine; alpha,alpha-trehalose; L-tryptophan; L-tyrosine; uracil; urea; uridine; L-valine; pyridoxine; xanthine; xanthosine; D-xylose; zymosterol; D-serine; H2O.